AGORA2 Escherichia coli 4 1 47FAA: Alanine and aspartate metabolism
Organism: Escherichia coli 4 1 47FAA
10 reactions and 16 genes.

1. Alanine Racemase (ALAR), EC 5.1.1.1
   L-alanine ⇌ D-alanine  (cytosol)
   Genes: 1127356.4.1070.peg or 1127356.4.5239.peg
   Rhea 20252; KEGG R00401; MetaNetX MNXR95693

2. D-alanine--D-alanine ligase (EC 6.3.2.4) (ALAALA)
   2 D-alanine + ATP → ADP + D-Alanyl-D-alanine + proton + hydrogenphosphate  (cytosol)
   MetaNetX MNXR614

3. D-Amino acid dehydrogenase (DAAD), EC 1.4.99.1
   D-alanine + Flavin adenine dinucleotide oxidized + Water → Flavin adenine dinucleotide reduced + Ammonium + Pyruvate  (cytosol)
   Genes: HMPREF0986_05064
   MetaNetX MNXR82105

4. Argininosuccinate Lyase (ARGSL), EC 4.3.2.1
   N(omega)-(L-Arginino)succinate ⇌ L-arginine + Fumarate  (cytosol)
   Genes: 1127356.4.4445_26.peg or 1127356.4.5393_25.peg
   Rhea 24023; KEGG R01086; MetaNetX MNXR95948

5. Argininosuccinate Synthase (ARGSS), EC 6.3.4.5
   L-aspartate + ATP + L-citrulline → AMP + N(omega)-(L-Arginino)succinate + proton + Diphosphate  (cytosol)
   Genes: 1127356.4.2260_23.peg
   Rhea 10935; KEGG R01954; MetaNetX MNXR95949

6. Asparagine Synthase (Glutamine-Hydrolysing) (ASNS1), EC 6.3.5.4
   L-aspartate + ATP + L-glutamine + Water → AMP + L-asparagine + L-glutamate + proton + Diphosphate  (cytosol)
   Genes: 1127356.4.476_11.peg
   Rhea 12231; KEGG R00578; MetaNetX MNXR96059

7. L-Asparagine Amidohydrolase / Cyanoamino Acid Metabolism / Nitrogen Metabolism Ec:3.5.1.1 Ec:3.5.1.38 (r0127)
   L-asparagine + Water → L-aspartate + Ammonium  (cytosol)
   Genes: 1127356.4.1555_15.peg or 1127356.4.1556_15.peg or 1127356.4.2656_16.peg
   MetaNetX MNXR81754

8. asparagine synthetase (ASNS2), EC 6.3.1.1
   L-aspartate + ATP + Ammonium → AMP + L-asparagine + proton + Diphosphate  (cytosol)
   Genes: 1127356.4.4711.peg
   MetaNetX MNXR81756

9. L-aspartase (ASPT), EC 4.3.1.1
   L-aspartate → Fumarate + Ammonium  (cytosol)
   Genes: HMPREF0986_00820
   Rhea 16604; KEGG R00490; MetaNetX MNXR96099

10. Aspartate Transaminase (ASPTA), EC 2.6.1.1
   2-Oxoglutarate + L-aspartate ⇌ L-glutamate + Oxaloacetate  (cytosol)
   Genes: 1127356.4.1215.peg or 1127356.4.1843.peg or 1127356.4.5432.peg or 1127356.4.671.peg
   Rhea 21827; KEGG R00355; MetaNetX MNXR96079

Genes: 1127356.4.1070.peg, 1127356.4.5239.peg, 1127356.4.4445_26.peg, 1127356.4.5393_25.peg, 1127356.4.2260_23.peg, 1127356.4.476_11.peg, 1127356.4.4711.peg, HMPREF0986_00820, 1127356.4.1215.peg, 1127356.4.1843.peg, 1127356.4.5432.peg, 1127356.4.671.peg, HMPREF0986_05064, 1127356.4.1555_15.peg, 1127356.4.1556_15.peg, 1127356.4.2656_16.peg